A KEGG organism pathway
Organism: Salmonella enterica subsp. enterica serovar Javiana (Prokaryotes > Bacteria > Enterobacteria > Salmonella)
The steps and any description are KEGG's general ones. This genome's genes are matched to them by orthology.

Genes:
* CFSAN001992_03535: D-alanyl-D-alanine dipeptidase [K08641; EC 3.4.13.22]
* ddl (CFSAN001992_09295): D-alanyl-alanine synthetase [K01921; EC 6.3.2.4]
* ddl (CFSAN001992_10355): D-alanine--D-alanine ligase [K01921; EC 6.3.2.4]
* dadX (CFSAN001992_02460): alanine racemase [K01775; EC 5.1.1.1]
* alr (CFSAN001992_12645): alanine racemase [K01775; EC 5.1.1.1]
* murF (CFSAN001992_10385): UDP-N-acetylmuramoyl-tripeptide--D-alanyl-D-alanine ligase [K01929; EC 6.3.2.10]
* mraY (CFSAN001992_10380): phospho-N-acetylmuramoyl-pentapeptide-transferase [K01000; EC 2.7.8.13]
* murG (CFSAN001992_10365): undecaprenyldiphospho-muramoylpentapeptide beta-N-acetylglucosaminyltransferase [K02563; EC 2.4.1.227]

The pathway described above: Vancomycin resistance - Salmonella enterica subsp. enterica serovar Javiana
KEGG pathway senj01502
Class: Human Diseases > Drug resistance: antimicrobial
